Transport [er, g] in Saccharomyces cerevisiae S288C
Subsystem of The Consensus Genome-Scale Metabolic Model of Yeast (hongzhonglu/digital_cell_course), a genome-scale metabolic model of Saccharomyces cerevisiae S288C. It holds 41 reactions and 1 gene.

reaction | equation | compartment | EC | gene rule | PMID
r_1121: ceramide-2' (sphinganine:n-C24:0OH) transport | ceramide-2' (C24) [endoplasmic reticulum] <=> ceramide-2' (C24) [Golgi] | several | - | - | 12484746
r_1122: ceramide-2' (sphinganine:n-C26:0OH) transport | ceramide-2' (C26) [endoplasmic reticulum] <=> ceramide-2' (C26) [Golgi] | several | - | - | 12484746
r_1123: ceramide-3 (Phytosphingosine:n-C24:0OH) transport | ceramide-3 (C24) [endoplasmic reticulum] <=> ceramide-3 (C24) [Golgi] | several | - | - | 12484746
r_1124: ceramide-3 (Phytosphingosine:n-C26:0OH) transport | ceramide-3 (C26) [endoplasmic reticulum] <=> ceramide-3 (C26) [Golgi] | several | - | - | 12484746
r_1676: ceramide transport | ceramide-1 (C24) [Golgi] <=> ceramide-1 (C24) [endoplasmic reticulum] | several | - | - | -
r_1677: ceramide transport | ceramide-2 (C24) [Golgi] <=> ceramide-2 (C24) [endoplasmic reticulum] | several | - | - | -
r_1678: ceramide transport | ceramide-4 (C24) [Golgi] <=> ceramide-4 (C24) [endoplasmic reticulum] | several | - | - | -
r_1679: ceramide transport | ceramide-1 (C26) [Golgi] <=> ceramide-1 (C26) [endoplasmic reticulum] | several | - | - | -
r_1680: ceramide transport | ceramide-2 (C26) [Golgi] <=> ceramide-2 (C26) [endoplasmic reticulum] | several | - | - | -
r_1681: ceramide transport | ceramide-4 (C26) [Golgi] <=> ceramide-4 (C26) [endoplasmic reticulum] | several | - | - | -
r_1851: IPC transport | inositol-P-ceramide A (C24) [Golgi] <=> inositol-P-ceramide A (C24) [endoplasmic reticulum] | several | - | - | -
r_1852: IPC transport | inositol-P-ceramide B (C24) [Golgi] <=> inositol-P-ceramide B (C24) [endoplasmic reticulum] | several | - | - | -
r_1853: IPC transport | inositol-P-ceramide B' (C24) [Golgi] <=> inositol-P-ceramide B' (C24) [endoplasmic reticulum] | several | - | - | -
r_1854: IPC transport | inositol-P-ceramide C (C24) [Golgi] <=> inositol-P-ceramide C (C24) [endoplasmic reticulum] | several | - | - | -
r_1855: IPC transport | inositol-P-ceramide D (C24) [Golgi] <=> inositol-P-ceramide D (C24) [endoplasmic reticulum] | several | - | - | -
r_1856: IPC transport | inositol-P-ceramide A (C26) [Golgi] <=> inositol-P-ceramide A (C26) [endoplasmic reticulum] | several | - | - | -
r_1857: IPC transport | inositol-P-ceramide B (C26) [Golgi] <=> inositol-P-ceramide B (C26) [endoplasmic reticulum] | several | - | - | -
r_1858: IPC transport | inositol-P-ceramide B' (C26) [Golgi] <=> inositol-P-ceramide B' (C26) [endoplasmic reticulum] | several | - | - | -
r_1859: IPC transport | inositol-P-ceramide C (C26) [Golgi] <=> inositol-P-ceramide C (C26) [endoplasmic reticulum] | several | - | - | -
r_1860: IPC transport | inositol-P-ceramide D (C26) [Golgi] <=> inositol-P-ceramide D (C26) [endoplasmic reticulum] | several | - | - | -
r_1920: M(IP)2C transport | inositol phosphomannosylinositol phosphoceramide A (C24) [Golgi] <=> inositol phosphomannosylinositol phosphoceramide A (C24) [endoplasmic reticulum] | several | - | - | -
r_1921: M(IP)2C transport | inositol phosphomannosylinositol phosphoceramide B (C24) [Golgi] <=> inositol phosphomannosylinositol phosphoceramide B (C24) [endoplasmic reticulum] | several | - | - | -
r_1922: M(IP)2C transport | inositol phosphomannosylinositol phosphoceramide B' (C24) [Golgi] <=> inositol phosphomannosylinositol phosphoceramide B' (C24) [endoplasmic reticulum] | several | - | - | -
r_1923: M(IP)2C transport | inositol phosphomannosylinositol phosphoceramide C (C24) [Golgi] <=> inositol phosphomannosylinositol phosphoceramide C (C24) [endoplasmic reticulum] | several | - | - | -
r_1924: M(IP)2C transport | inositol phosphomannosylinositol phosphoceramide D (C24) [Golgi] <=> inositol phosphomannosylinositol phosphoceramide D (C24) [endoplasmic reticulum] | several | - | - | -
r_1925: M(IP)2C transport | inositol phosphomannosylinositol phosphoceramide A (C26) [Golgi] <=> inositol phosphomannosylinositol phosphoceramide A (C26) [endoplasmic reticulum] | several | - | - | -
r_1926: M(IP)2C transport | inositol phosphomannosylinositol phosphoceramide B (C26) [Golgi] <=> inositol phosphomannosylinositol phosphoceramide B (C26) [endoplasmic reticulum] | several | - | - | -
r_1927: M(IP)2C transport | inositol phosphomannosylinositol phosphoceramide B' (C26) [Golgi] <=> inositol phosphomannosylinositol phosphoceramide B' (C26) [endoplasmic reticulum] | several | - | - | -
r_1928: M(IP)2C transport | inositol phosphomannosylinositol phosphoceramide C (C26) [Golgi] <=> inositol phosphomannosylinositol phosphoceramide C (C26) [endoplasmic reticulum] | several | - | - | -
r_1929: M(IP)2C transport | inositol phosphomannosylinositol phosphoceramide D (C26) [Golgi] <=> inositol phosphomannosylinositol phosphoceramide D (C26) [endoplasmic reticulum] | several | - | - | -
r_1937: MIPC transport | mannosylinositol phosphorylceramide A (C24) [Golgi] <=> mannosylinositol phosphorylceramide A (C24) [endoplasmic reticulum] | several | - | - | -
r_1938: MIPC transport | mannosylinositol phosphorylceramide B (C24) [Golgi] <=> mannosylinositol phosphorylceramide B (C24) [endoplasmic reticulum] | several | - | - | -
r_1939: MIPC transport | mannosylinositol phosphorylceramide B' (C24) [Golgi] <=> mannosylinositol phosphorylceramide B' (C24) [endoplasmic reticulum] | several | - | - | -
r_1940: MIPC transport | mannosylinositol phosphorylceramide C (C24) [Golgi] <=> mannosylinositol phosphorylceramide C (C24) [endoplasmic reticulum] | several | - | - | -
r_1941: MIPC transport | mannosylinositol phosphorylceramide D (C24) [Golgi] <=> mannosylinositol phosphorylceramide D (C24) [endoplasmic reticulum] | several | - | - | -
r_1942: MIPC transport | mannosylinositol phosphorylceramide A (C26) [Golgi] <=> mannosylinositol phosphorylceramide A (C26) [endoplasmic reticulum] | several | - | - | -
r_1943: MIPC transport | mannosylinositol phosphorylceramide B (C26) [Golgi] <=> mannosylinositol phosphorylceramide B (C26) [endoplasmic reticulum] | several | - | - | -
r_1944: MIPC transport | mannosylinositol phosphorylceramide B' (C26) [Golgi] <=> mannosylinositol phosphorylceramide B' (C26) [endoplasmic reticulum] | several | - | - | -
r_1945: MIPC transport | mannosylinositol phosphorylceramide C (C26) [Golgi] <=> mannosylinositol phosphorylceramide C (C26) [endoplasmic reticulum] | several | - | - | -
r_1946: MIPC transport | mannosylinositol phosphorylceramide D (C26) [Golgi] <=> mannosylinositol phosphorylceramide D (C26) [endoplasmic reticulum] | several | - | - | -
r_4339: UDP-N-acetylglucosamine transporter YEA4 | UDP-N-acetyl-alpha-D-glucosamine [endoplasmic reticulum] <=> UDP-N-acetyl-alpha-D-glucosamine [Golgi] | several | - | YEA4 [YEL004W] | -